Path2Models BMID000000141668: Reactions with no subsystem (part 3 of 6)
Organism: Cellulophaga algicola (strain DSM 14237 / IC166 / ACAM 630)
831 reactions and 580 genes.

291. MNXR63945_i, EC 3.1.7.2
   H(+) + diphosphate(3-) + GTP <-> H(+) + guanosine 3'-diphosphate 5'-triphosphate + H2O  (intracellular)
   Genes: MetaCyc_GHJ1_2787_MONOMER

292. Deoxynucleoside triphosphate:DNA deoxynucleotidyltransferase (MNXR59141_i), EC 2.7.7.31, 2.7.7.49, 2.7.7.7
   2'-deoxyribonucleoside triphosphate + DNA <-> diphosphate(3-) + DNA  (intracellular)
   Genes: MetaCyc_GHJ1_1527_MONOMER or MetaCyc_GHJ1_2076_MONOMER or MetaCyc_GHJ1_2948_MONOMER or MetaCyc_GHJ1_3841_MONOMER or MetaCyc_GHJ1_567_MONOMER or MetaCyc_GHJ1_1290_MONOMER or MetaCyc_GHJ1_1947_MONOMER or MetaCyc_GHJ1_3284_MONOMER or MetaCyc_GHJ1_3285_MONOMER or MetaCyc_GHJ1_3294_MONOMER or MetaCyc_GHJ1_3447_MONOMER or MetaCyc_GHJ1_4311_MONOMER or MetaCyc_GHJ1_237_MONOMER or MetaCyc_GHJ1_3248_MONOMER or MetaCyc_GHJ1_3250_MONOMER or MetaCyc_GHJ1_3258_MONOMER or MetaCyc_GHJ1_3333_MONOMER or MetaCyc_GHJ1_3346_MONOMER

293. MNXR61655_i, EC 3.1.26.4
   H2O + a RNA-DNA hybrid <-> DNA + a nucleoside monophosphate  (intracellular)
   Genes: MetaCyc_GHJ1_796_MONOMER or MetaCyc_GHJ1_795_MONOMER or MetaCyc_GHJ1_1301_MONOMER

294. MNXR62054_i, EC 3.6.1.9
   H2O + a dinucleotide (nucleic acid) <-> 2 H(+) + 2 a nucleoside monophosphate  (intracellular)
   Genes: MetaCyc_GHJ1_747_MONOMER

295. 5'-ribonucleotide phosphohydrolase (MNXR36394_i), EC 3.1.3.31, 3.1.3.5
   H2O + a nucleoside monophosphate <-> ribonucleoside + phosphate  (intracellular)
   Genes: MetaCyc_GHJ1_4331_MONOMER

296. MNXR36946_i, EC 3.6.1.19
   H2O + ribonucleoside triphosphate <-> H(+) + diphosphate(3-) + a nucleoside monophosphate  (intracellular)
   Genes: MetaCyc_GHJ1_2219_MONOMER

297. MNXR38001_i, EC 3.1.13.5
   a tRNA precursor with a 5' extension and a short 3' extension <-> a tRNA precursor with a 5' extension + a nucleoside monophosphate  (intracellular)

298. MNXR24308_i, EC 3.1.26.5
   a tRNA precursor with a 5' extension <-> a single-stranded RNA + an uncharged tRNA  (intracellular)
   Genes: MetaCyc_GHJ1_1437_MONOMER

299. MNXR19665_i, EC 3.1.26.5
   a tRNA precursor with a 5' extension and a short 3' extension <-> a single-stranded RNA + a tRNA precursor with a short 3' extension  (intracellular)
   Genes: MetaCyc_GHJ1_1437_MONOMER

300. MNXR19663_i, EC 3.1.26.3
   RNase III mRNA processing substrate <-> RNase III processing product mRNA + 2 a single-stranded RNA  (intracellular)
   Genes: MetaCyc_GHJ1_1297_MONOMER

301. MNXR38002_i, EC 3.1.13.5
   a tRNA precursor with a short 3' extension <-> an uncharged tRNA + a nucleoside monophosphate  (intracellular)

302. MNXR38000_i, EC 2.7.7.56
   ribonucleoside diphosphate + an uncharged tRNA <-> a tRNA precursor with a short 3' extension + phosphate  (intracellular)

303. MNXR37944_i, EC 3.1.13.1
   a tRNA precursor with a 5' extension and a long 3' trailer <-> a tRNA precursor with a 5' extension + a nucleoside monophosphate  (intracellular)
   Genes: MetaCyc_GHJ1_1493_MONOMER

304. MNXR37999_i, EC 2.7.7.56
   ribonucleoside diphosphate + a tRNA precursor with a 5' extension <-> a tRNA precursor with a 5' extension and a short 3' extension + phosphate  (intracellular)

305. MNXR24313_i, EC 3.1.26.12
   a polycistronic tRNA precursor <-> a tRNA precursor with a 5' extension and a short 3' extension + a polycistronic tRNA precursor  (intracellular)

306. MNXR37998_i, EC 3.1.13.1
   a tRNA precursor with a 5' extension and a long 3' trailer <-> a tRNA precursor with a 5' extension and a short 3' extension + a nucleoside monophosphate  (intracellular)
   Genes: MetaCyc_GHJ1_2273_MONOMER

307. RXN0-7023
   RNase R degradation substrate RNA: + H2O <-> a nucleoside monophosphate + a diribonucleotide:  (intracellular)
   Genes: MetaCyc_GHJ1_1493_MONOMER

308. MNXR24306_i, EC 3.1.26.12
   a polycistronic tRNA precursor <-> a polycistronic tRNA precursor + a tRNA precursor with a 5' extension and a long 3' trailer  (intracellular)

309. MNXR21418_i, EC 2.7.7.80
   a carboxy-adenylated small subunit of molybdopterin synthase + diphosphate(3-) <-> a small subunit of molybdopterin synthase + ATP  (intracellular)

310. diphosphate phosphohydrolase (MNXR4373_i), EC 3.6.1.1
   H(+) + 2 phosphate <-> diphosphate(3-) + H2O  (intracellular)
   Genes: MetaCyc_GHJ1_2185_MONOMER or MetaCyc_GHJ1_2186_MONOMER

311. MNXR63502_i, EC 2.7.7.75
   H(+) + ATP + molybdopterin(3-) <-> diphosphate(3-) + adenylyl-molybdopterin  (intracellular)

312. adenylyl-molybdopterin:molybdate molybdate transferase (AMP-forming) (MNXR61222_i), EC 2.10.1.1
   H(+) + molybdic acid + adenylyl-molybdopterin <-> 3 H(+) + AMP + H2O + MoO2-molybdopterin cofactor  (intracellular)
   Genes: MetaCyc_GHJ1_3604_MONOMER

313. MNXR63935_i, EC 2.5.1.75
   Dimethylallyl diphosphate + polynucleotide <-> diphosphate(3-) + a tRNA containing N6-dimethylallyladenosine  (intracellular)
   Genes: MetaCyc_GHJ1_4313_MONOMER

314. MNXR62927_i, EC 2.5.1.32
   2 trans,trans,cis-Geranylgeranyl diphosphate <-> 2 diphosphate(3-) + 15-cis-phytoene  (intracellular)
   Genes: MetaCyc_GHJ1_2483_MONOMER

315. MNXR22014_i, EC 1.3.5.5
   plastoquinol-9 + 15,9'-di-cis-phytofluene <-> plastoquinone-9 + 15-cis-phytoene  (intracellular)
   Genes: MetaCyc_GHJ1_2484_MONOMER

316. MNXR22015_i, EC 1.3.5.5
   plastoquinol-9 + 9,9',15-tri-cis-zeta-carotene <-> plastoquinone-9 + 15,9'-di-cis-phytofluene  (intracellular)
   Genes: MetaCyc_GHJ1_2484_MONOMER

317. MNXR21412_i, EC 1.3.5.5
   2 plastoquinol-9 + 9,9',15-tri-cis-zeta-carotene <-> 2 plastoquinone-9 + 15-cis-phytoene  (intracellular)
   Genes: MetaCyc_GHJ1_2484_MONOMER

318. Plastoquinol:oxidized-plastocyanin oxidoreductase (MNXR60778_i), EC 1.10.9.1, 1.10.99.1
   2 H(+) + plastoquinol-9 + 2 an oxidized plastocyanin <-> 4 H(+) + plastoquinone-9 + 2 a reduced plastocyanin  (intracellular)

319. MNXR26753_i, EC 1.10.3.9
   2 plastoquinol-9 + dioxygen <-> 2 plastoquinone-9 + 2 H2O + 4 hnu  (intracellular)

320. plastocyanin:ferredoxin oxidoreductase (light-dependent) (MNXR61180_i), EC 1.97.1.12
   reduced ferredoxin + an oxidized plastocyanin <-> oxidized ferredoxin + hnu + a reduced plastocyanin  (intracellular)

321. MNXR63418_i, EC 1.14.19.2
   reduced ferredoxin + dioxygen + a stearoyl-[acp] <-> oxidized ferredoxin + 2 H2O + an oleoyl-[acp]  (intracellular)
   Genes: MetaCyc_GHJ1_1252_MONOMER

322. Ferredoxin:NADP+ oxidoreductase (MNXR2293_i), EC 1.18.1.2
   H(+) + 2 reduced ferredoxin + NADP(+) <-> 2 oxidized ferredoxin + NADPH  (intracellular)
   Genes: MetaCyc_GHJ1_2203_MONOMER

323. MNXR64146_i, EC 6.2.1.-
   diphosphate(3-) + AMP + a (R)-2-hydroxy straight chain 2,3,4-saturated fatty acyl CoA <-> CoA + ATP + a (R)-2-hydroxy straight chain 2,3,4-saturated fatty acid  (intracellular)

324. MNXR36856_i, EC 3.1.21.3
   ATP + DNA <-> ADP + a double stranded DNA with 5'-terminal phosphate + phosphate  (intracellular)
   Genes: MetaCyc_GHJ1_3360_MONOMER or MetaCyc_GHJ1_230_MONOMER or MetaCyc_GHJ1_847_MONOMER

325. MNXR63289_i
   H(+) + 2-acetyllactate + an oxidized electron acceptor <-> CO(2) + butane-2,3-dione + AH2  (intracellular)

326. MNXR62680_i, EC 1.3.99.-
   AH2 + (2E)-3-[(3aS,4S,5R,7aS)-5-hydroxy-7a-methyl-1-oxo-octahydro-1H-inden-4-yl]prop-2-enoyl-CoA <-> 5-hydroxy-3-[(3aS,4S,5R,7aS)-7a-methyl-1,5-dioxo-octahydro-1H-inden-4-yl]propanoyl-CoA + an oxidized electron acceptor  (intracellular)
   Genes: MetaCyc_GHJ1_776_MONOMER

327. MNXR22342_i, EC 1.1.1.145
   H(+) + NADPH + 3-[(3aS,4S,7aS)-7a-methyl-1,5-dioxo-octahydro-1H-inden-4-yl]propanoyl-CoA <-> 5-hydroxy-3-[(3aS,4S,5R,7aS)-7a-methyl-1,5-dioxo-octahydro-1H-inden-4-yl]propanoyl-CoA + NADP(+)  (intracellular)
   Genes: MetaCyc_GHJ1_3255_MONOMER

328. MNXR20300_i, EC 1.3.1.34
   H(+) + trans-Δ2, cis-Δ4-decadienoyl-CoA + NADPH <-> NADP(+) + trans-dec-2-enoyl-CoA  (intracellular)
   Genes: MetaCyc_GHJ1_3921_MONOMER

329. MNXR22954_i, EC 1.3.1.34
   H(+) + NADP(+) + a trans-3-enoyl-CoA <-> a 2-trans-4-cis-dienoyl-CoA + NADPH  (intracellular)
   Genes: MetaCyc_GHJ1_3921_MONOMER

330. MNXR22202_i, EC 1.3.1.34
   NADPH + a trans-2,trans-4-dienoyl-CoA <-> NADP(+) + a trans-3-enoyl-CoA  (intracellular)
   Genes: MetaCyc_GHJ1_3921_MONOMER

331. MNXR22990_i, EC 1.3.1.34
   H(+) + NADPH + a trans-2,trans-4-dienoyl-CoA <-> a trans-2-enoyl-CoA + NADP(+)  (intracellular)
   Genes: MetaCyc_GHJ1_3921_MONOMER

332. MNXR20332_i, EC 5.3.3.8
   a cis-3-enoyl-CoA <-> a trans-2-enoyl-CoA  (intracellular)

333. MNXR62267_i, EC 1.3.3.6
   dioxygen + a 2,3,4-saturated fatty acyl CoA <-> hydrogen peroxide + a trans-2-enoyl-CoA  (intracellular)
   Genes: MetaCyc_GHJ1_2096_MONOMER

334. MNXR20070_i, EC 1.3.3.6
   dioxygen + acyl-CoA <-> hydrogen peroxide + a trans-2-enoyl-CoA  (intracellular)
   Genes: MetaCyc_GHJ1_2096_MONOMER

335. MNXR22911_i, EC 4.2.1.119
   H2O + a trans-2-enoyl-CoA <-> a (3R)-3-hydroxyacyl-CoA  (intracellular)
   Genes: MetaCyc_GHJ1_1327_MONOMER

336. MNXR22956_i, EC 4.2.1.17
   a cis-2-enoyl-CoA + H2O <-> a (3R)-3-hydroxyacyl-CoA  (intracellular)
   Genes: MetaCyc_GHJ1_1327_MONOMER or MetaCyc_GHJ1_1741_MONOMER

337. trans-1,2-dihydrobenzene-1,2-diol:NADP+ oxidoreductase (MNXR14671_i), EC 1.3.1.20
   (1R,2R)-cyclohexa-3,5-diene-1,2-diol + NADP(+) <-> H(+) + catechol + NADPH  (intracellular)
   Genes: MetaCyc_GHJ1_864_MONOMER or MetaCyc_GHJ1_3472_MONOMER

338. catechol:oxygen oxidoreductase (MNXR7601_i), EC 1.10.3.1, 1.14.18.1
   2 H2O + 2 1,2-benzoquinone <-> 2 catechol + dioxygen  (intracellular)
   Genes: MetaCyc_GHJ1_3176_MONOMER

339. superoxide:superoxide oxidoreductase (MNXR4893_i), EC 1.15.1.1
   2 H(+) + 2 superoxide <-> hydrogen peroxide + dioxygen  (intracellular)
   Genes: MetaCyc_GHJ1_1305_MONOMER

340. MNXR37809_i, EC 1.13.11.11, 1.13.11.52
   2 H(+) + dioxygen + L-tryptophan zwitterion <-> N-formylkynurenine  (intracellular)
   Genes: MetaCyc_GHJ1_1210_MONOMER

341. MNXR21085_i
   H(+) + 2-hydroxy-5-carboxymuconate-6-semialdehyde <-> 3,4-dihydroxybenzoate + dioxygen  (intracellular)

342. RXN-13836
   a 7-hydroxy-long-chain acyl-[acp]: + a reduced flavodoxin + dioxygen <-> a 7,8-dihydroxy-long-chain acyl-[acp]: + an oxidized flavodoxin + H2O  (intracellular)

343. MNXR24366_i
   H2O + dGTP(3-) + an oxidized flavodoxin <-> a reduced flavodoxin + GTP  (intracellular)

344. MNXR24365_i
   H2O + dATP + an oxidized flavodoxin <-> ATP + a reduced flavodoxin  (intracellular)

345. MNXR20356_i, EC 1.18.1.2
   H(+) + an oxidized flavodoxin + NADPH <-> a reduced flavodoxin + NADP(+)  (intracellular)
   Genes: MetaCyc_GHJ1_2203_MONOMER

346. RXN-13837
   7-oxoheptanoyl-[acyl-carrier-protein]: + an oxidized flavodoxin + H2O <-> a pimelyl-[acp] + a reduced flavodoxin + H(+)  (intracellular)

347. MNXR21513_i, EC 3.1.1.85
   H(+) + a pimelyl-[acp] + methanol <-> a pimelyl-[acp] methyl ester + H2O  (intracellular)

348. MNXR21512_i, EC 1.3.1.10
   H(+) + an enoylpimelyl-[acp] methyl ester + NADPH <-> a pimelyl-[acp] methyl ester + NADP(+)  (intracellular)

349. 2-dehydro-D-gluconate:NADP+ 2-oxidoreductase (MNXR1609_i), EC 1.1.1.274
   H(+) + NADPH + 2,5-didehydro-D-gluconate <-> NADP(+) + 2-dehydro-D-gluconate  (intracellular)
   Genes: MetaCyc_GHJ1_2731_MONOMER

350. reduced-riboflavin:NADP+ oxidoreductase (MNXR2261_i), EC 1.5.1.30, 1.5.1.41
   2 H(+) + riboflavin + NADPH <-> H(+) + reduced riboflavin + NADP(+)  (intracellular)
   Genes: MetaCyc_GHJ1_3694_MONOMER

351. L-serine:NADP+ 3-oxidoreductase (MNXR3337_i), EC 1.1.1.276
   2 H(+) + L-3-oxoalaninate + NADPH <-> NADP(+) + L-serine  (intracellular)
   Genes: MetaCyc_GHJ1_1257_MONOMER

352. MNXR62224_i, EC 1.2.1.31
   2 H2O + NADP(+) + L-1-piperideine-6-carboxylate <-> H(+) + L-2-aminoadipate + NADPH  (intracellular)
   Genes: MetaCyc_GHJ1_1249_MONOMER

353. MNXR23091_i, EC 1.2.1.-
   2 H2O + L-1-piperideine-6-carboxylate + NAD(+) <-> H(+) + NADH(2-) + L-2-aminoadipate  (intracellular)

354. MNXR20330_i, EC 1.3.1.9
   H(+) + NADH(2-) + a trans-2-enoyl-[acyl-carrier protein] <-> a 2,3,4-saturated fatty acyl-[acp] + NAD(+)  (intracellular)
   Genes: MetaCyc_GHJ1_4322_MONOMER

355. MNXR36837_i, EC 2.3.1.41
   CO(2) + a 3-oxoacyl-[acp] + holo-[acyl-carrier protein] <-> a 2,3,4-saturated fatty acyl-[acp] + a malonyl-[acp]  (intracellular)
   Genes: MetaCyc_GHJ1_735_MONOMER or MetaCyc_GHJ1_1118_MONOMER or MetaCyc_GHJ1_1298_MONOMER or MetaCyc_GHJ1_2452_MONOMER or MetaCyc_GHJ1_3903_MONOMER

356. MNXR63931_i, EC 2.3.1.51
   a 1,2-diacylglycerol-3-phosphate + holo-[acyl-carrier protein] <-> 1-acyl-sn-glycerol 3-phosphate + a 2,3,4-saturated fatty acyl-[acp]  (intracellular)

357. acyl-ACP:1-acyl-sn-glycerol-3-phosphate 2-O-acyltransferase (MNXR61131_i), EC 2.3.1.51
   a 1,2-diacylglycerol-3-phosphate + holo-[acyl-carrier protein] <-> 1-acyl-sn-glycerol 3-phosphate + acyl-[acyl-carrier protein]  (intracellular)
   Genes: MetaCyc_GHJ1_1545_MONOMER

358. acyl-[acyl-carrier-protein]:NAD+ oxidoreductase (MNXR56671_i), EC 1.3.1.9
   H(+) + NADH(2-) + a trans-2-enoyl-[acyl-carrier protein] <-> NAD(+) + acyl-[acyl-carrier protein]  (intracellular)
   Genes: MetaCyc_GHJ1_4322_MONOMER

359. MNXR61508_i, EC 2.3.1.41
   CO(2) + a 3-oxoacyl-[acp] + holo-[acyl-carrier protein] <-> a malonyl-[acp] + acyl-[acyl-carrier protein]  (intracellular)
   Genes: MetaCyc_GHJ1_735_MONOMER or MetaCyc_GHJ1_1118_MONOMER or MetaCyc_GHJ1_1298_MONOMER or MetaCyc_GHJ1_2452_MONOMER or MetaCyc_GHJ1_3903_MONOMER

360. MNXR37315_i, EC 2.3.1.41
   a 3-oxo-cis-Δ7-tetradecenoyl-[acp] + CO(2) + holo-[acyl-carrier protein] <-> a cis-Δ5-dodecenoyl-[acp] + a malonyl-[acp]  (intracellular)
   Genes: MetaCyc_GHJ1_735_MONOMER or MetaCyc_GHJ1_1118_MONOMER or MetaCyc_GHJ1_1298_MONOMER or MetaCyc_GHJ1_2452_MONOMER or MetaCyc_GHJ1_3903_MONOMER

361. MNXR24132_i, EC 1.3.1.10
   H(+) + a trans-Δ3-cis-Δ5-dodecenoyl-[acp] + NADPH <-> a cis-Δ5-dodecenoyl-[acp] + NADP(+)  (intracellular)

362. MNXR63284_i, EC 1.1.1.36
   H(+) + NADPH + acetoacetyl-CoA <-> (R)-3-hydroxybutanoyl-CoA(4-) + NADP(+)  (intracellular)
   Genes: MetaCyc_GHJ1_4221_MONOMER

363. MNXR62989_i, EC 1.1.1.100
   H(+) + NADPH + 3-oxo-docosapentaenoyl-CoA <-> NADP(+) + 3-hydroxy-docosapentaenoyl-CoA  (intracellular)
   Genes: MetaCyc_GHJ1_72_MONOMER or MetaCyc_GHJ1_267_MONOMER or MetaCyc_GHJ1_654_MONOMER or MetaCyc_GHJ1_1310_MONOMER or MetaCyc_GHJ1_1378_MONOMER or MetaCyc_GHJ1_2527_MONOMER or MetaCyc_GHJ1_2548_MONOMER or MetaCyc_GHJ1_2747_MONOMER or MetaCyc_GHJ1_2877_MONOMER or MetaCyc_GHJ1_3417_MONOMER or MetaCyc_GHJ1_3627_MONOMER or MetaCyc_GHJ1_3636_MONOMER or MetaCyc_GHJ1_4036_MONOMER or MetaCyc_GHJ1_4221_MONOMER or MetaCyc_GHJ1_4271_MONOMER

364. MNXR21506_i, EC 1.1.1.100
   H(+) + a 3-oxo-glutaryl-[acp] methyl ester + NADPH <-> a 3R-hydroxyglutaryl-[acp] methyl ester + NADP(+)  (intracellular)
   Genes: MetaCyc_GHJ1_72_MONOMER or MetaCyc_GHJ1_267_MONOMER or MetaCyc_GHJ1_654_MONOMER or MetaCyc_GHJ1_1310_MONOMER or MetaCyc_GHJ1_1378_MONOMER or MetaCyc_GHJ1_2527_MONOMER or MetaCyc_GHJ1_2548_MONOMER or MetaCyc_GHJ1_2747_MONOMER or MetaCyc_GHJ1_2877_MONOMER or MetaCyc_GHJ1_3417_MONOMER or MetaCyc_GHJ1_3627_MONOMER or MetaCyc_GHJ1_3636_MONOMER or MetaCyc_GHJ1_4036_MONOMER or MetaCyc_GHJ1_4221_MONOMER or MetaCyc_GHJ1_4271_MONOMER

365. MNXR21507_i, EC 4.2.1.59
   a 3R-hydroxyglutaryl-[acp] methyl ester <-> an enoylglutaryl-[acp] methyl ester + H2O  (intracellular)
   Genes: MetaCyc_GHJ1_3902_MONOMER or MetaCyc_GHJ1_4226_MONOMER

366. MNXR19616_i, EC 1.1.1.100
   H(+) + NADPH + a 3-oxoacyl-[acp] <-> NADP(+) + a (3R)-3-hydroxyacyl-[acyl-carrier protein]  (intracellular)
   Genes: MetaCyc_GHJ1_72_MONOMER or MetaCyc_GHJ1_267_MONOMER or MetaCyc_GHJ1_654_MONOMER or MetaCyc_GHJ1_1310_MONOMER or MetaCyc_GHJ1_1378_MONOMER or MetaCyc_GHJ1_2527_MONOMER or MetaCyc_GHJ1_2548_MONOMER or MetaCyc_GHJ1_2747_MONOMER or MetaCyc_GHJ1_2877_MONOMER or MetaCyc_GHJ1_3417_MONOMER or MetaCyc_GHJ1_3627_MONOMER or MetaCyc_GHJ1_3636_MONOMER or MetaCyc_GHJ1_4036_MONOMER or MetaCyc_GHJ1_4221_MONOMER or MetaCyc_GHJ1_4271_MONOMER

367. MNXR19611_i, EC 4.2.1.59
   H2O + a trans-2-enoyl-[acyl-carrier protein] <-> a (3R)-3-hydroxyacyl-[acyl-carrier protein]  (intracellular)
   Genes: MetaCyc_GHJ1_3902_MONOMER or MetaCyc_GHJ1_4226_MONOMER

368. MNXR23888_i, EC 1.1.1.100
   H(+) + a 3-oxo-petroslinoyl-[acp] + NADPH <-> a (R)-3-hydroxypetroselinoyl-[acp] + NADP(+)  (intracellular)

369. MNXR23889_i, EC 4.2.1.-
   a petrosel-2-enoyl-[acp] + H2O <-> a (R)-3-hydroxypetroselinoyl-[acp]  (intracellular)

370. MNXR64039_i, EC 1.1.1.100
   H(+) + a cis-delta13-3-oxo-C32:1-[acp] + NADPH <-> a cis-delta13-3-hydroxyC32:1-[acp] + NADP(+)  (intracellular)

371. MNXR64051_i, EC 1.1.1.100
   H(+) + a cis-delta15-3-oxo-C34:1-[acp] + NADPH <-> a cis-delta15-3-hydroxyC34:1-[acp] + NADP(+)  (intracellular)

372. MNXR64059_i, EC 1.1.1.100
   H(+) + a cis,cis-delta19,37-3-oxo-C56:2-[acp] + NADPH <-> a cis,cis-delta19,37-3-hydroxy-C56:2-[acp] + NADP(+)  (intracellular)
   Genes: MetaCyc_GHJ1_72_MONOMER or MetaCyc_GHJ1_267_MONOMER or MetaCyc_GHJ1_654_MONOMER or MetaCyc_GHJ1_1310_MONOMER or MetaCyc_GHJ1_1378_MONOMER or MetaCyc_GHJ1_2527_MONOMER or MetaCyc_GHJ1_2548_MONOMER or MetaCyc_GHJ1_2747_MONOMER or MetaCyc_GHJ1_2877_MONOMER or MetaCyc_GHJ1_3417_MONOMER or MetaCyc_GHJ1_3627_MONOMER or MetaCyc_GHJ1_3636_MONOMER or MetaCyc_GHJ1_4036_MONOMER or MetaCyc_GHJ1_4221_MONOMER or MetaCyc_GHJ1_4271_MONOMER

373. MNXR64065_i, EC 1.1.1.100
   H(+) + a cis,cis-delta15,27-3-oxo-C46:2-[acp] + NADPH <-> a cis,cis-delta15,27-3-hydroxyC46:2-[acp] + NADP(+)  (intracellular)
   Genes: MetaCyc_GHJ1_72_MONOMER or MetaCyc_GHJ1_267_MONOMER or MetaCyc_GHJ1_654_MONOMER or MetaCyc_GHJ1_1310_MONOMER or MetaCyc_GHJ1_1378_MONOMER or MetaCyc_GHJ1_2527_MONOMER or MetaCyc_GHJ1_2548_MONOMER or MetaCyc_GHJ1_2747_MONOMER or MetaCyc_GHJ1_2877_MONOMER or MetaCyc_GHJ1_3417_MONOMER or MetaCyc_GHJ1_3627_MONOMER or MetaCyc_GHJ1_3636_MONOMER or MetaCyc_GHJ1_4036_MONOMER or MetaCyc_GHJ1_4221_MONOMER or MetaCyc_GHJ1_4271_MONOMER

374. MNXR64073_i, EC 1.1.1.100
   H(+) + a cis,cis-delta9,27-3-oxo-C46:2-[acp] + NADPH <-> a cis,cis-delta9,27-3-hydroxyC46:2-[acp] + NADP(+)  (intracellular)
   Genes: MetaCyc_GHJ1_72_MONOMER or MetaCyc_GHJ1_267_MONOMER or MetaCyc_GHJ1_654_MONOMER or MetaCyc_GHJ1_1310_MONOMER or MetaCyc_GHJ1_1378_MONOMER or MetaCyc_GHJ1_2527_MONOMER or MetaCyc_GHJ1_2548_MONOMER or MetaCyc_GHJ1_2747_MONOMER or MetaCyc_GHJ1_2877_MONOMER or MetaCyc_GHJ1_3417_MONOMER or MetaCyc_GHJ1_3627_MONOMER or MetaCyc_GHJ1_3636_MONOMER or MetaCyc_GHJ1_4036_MONOMER or MetaCyc_GHJ1_4221_MONOMER or MetaCyc_GHJ1_4271_MONOMER

375. MNXR64052_i, EC 1.1.1.100
   H(+) + a cis-delta7-3-oxo-C26:1-[acp] + NADPH <-> a cis-delta7-3-hydroxyC26:1-[acp] + NADP(+)  (intracellular)

376. MNXR23878_i, EC 1.1.1.100
   H(+) + NADPH + a 3-oxo-myristoyl-[acp] <-> NADP(+) + an (3R)-3-hydroxymyristoyl-[acp]  (intracellular)

377. MNXR38095_i, EC 2.3.1.129
   UDP-N-acetyl-alpha-D-glucosamine(2-) + an (3R)-3-hydroxymyristoyl-[acp] <-> UDP-3-O-[(3R)-3-hydroxytetradecanoyl]-N-acetyl-alpha-D-glucosamine + holo-[acyl-carrier protein]  (intracellular)
   Genes: MetaCyc_GHJ1_4225_MONOMER

378. MNXR64009_i, EC 2.3.1.41
   a cis-delta17-C36:1-[acp] + a malonyl-[acp] <-> a cis-delta19-3-oxo-C38:1-[acp] + CO(2) + holo-[acyl-carrier protein]  (intracellular)
   Genes: MetaCyc_GHJ1_735_MONOMER or MetaCyc_GHJ1_1118_MONOMER or MetaCyc_GHJ1_1298_MONOMER or MetaCyc_GHJ1_2452_MONOMER or MetaCyc_GHJ1_3903_MONOMER

379. MNXR64012_i, EC 1.1.1.100
   H(+) + a cis-delta19-3-oxo-C38:1-[acp] + NADPH <-> a cis-delta19-3-hydroxyC38:1-[acp] + NADP(+)  (intracellular)

380. MNXR24130_i, EC 1.1.1.100
   H(+) + a 3-oxo-cis-Δ5-dodecenoyl-[acp] + NADPH <-> a 3R-hydroxy cis Δ5-dodecenoyl-[acp] + NADP(+)  (intracellular)
   Genes: MetaCyc_GHJ1_72_MONOMER or MetaCyc_GHJ1_267_MONOMER or MetaCyc_GHJ1_654_MONOMER or MetaCyc_GHJ1_1310_MONOMER or MetaCyc_GHJ1_1378_MONOMER or MetaCyc_GHJ1_2527_MONOMER or MetaCyc_GHJ1_2548_MONOMER or MetaCyc_GHJ1_2747_MONOMER or MetaCyc_GHJ1_2877_MONOMER or MetaCyc_GHJ1_3417_MONOMER or MetaCyc_GHJ1_3627_MONOMER or MetaCyc_GHJ1_3636_MONOMER or MetaCyc_GHJ1_4036_MONOMER or MetaCyc_GHJ1_4221_MONOMER or MetaCyc_GHJ1_4271_MONOMER

381. MNXR24131_i, EC 4.2.1.59
   a trans-Δ3-cis-Δ5-dodecenoyl-[acp] + H2O <-> a 3R-hydroxy cis Δ5-dodecenoyl-[acp]  (intracellular)
   Genes: MetaCyc_GHJ1_3902_MONOMER or MetaCyc_GHJ1_4226_MONOMER

382. MNXR64011_i, EC 1.1.1.100
   H(+) + a cis,cis-delta13,31-3-oxo-C50:2-[acp] + NADPH <-> a cis,cis-delta13,31-3-hydroxy C50:2-[acp] + NADP(+)  (intracellular)
   Genes: MetaCyc_GHJ1_72_MONOMER or MetaCyc_GHJ1_267_MONOMER or MetaCyc_GHJ1_654_MONOMER or MetaCyc_GHJ1_1310_MONOMER or MetaCyc_GHJ1_1378_MONOMER or MetaCyc_GHJ1_2527_MONOMER or MetaCyc_GHJ1_2548_MONOMER or MetaCyc_GHJ1_2747_MONOMER or MetaCyc_GHJ1_2877_MONOMER or MetaCyc_GHJ1_3417_MONOMER or MetaCyc_GHJ1_3627_MONOMER or MetaCyc_GHJ1_3636_MONOMER or MetaCyc_GHJ1_4036_MONOMER or MetaCyc_GHJ1_4221_MONOMER or MetaCyc_GHJ1_4271_MONOMER

383. MNXR24442_i, EC 1.1.1.100
   NADPH + a 3-oxo-behenoyl-[acp] <-> NADP(+) + a (R)-3-hydroxybehenoyl-[acp]  (intracellular)
   Genes: MetaCyc_GHJ1_72_MONOMER or MetaCyc_GHJ1_267_MONOMER or MetaCyc_GHJ1_654_MONOMER or MetaCyc_GHJ1_1310_MONOMER or MetaCyc_GHJ1_1378_MONOMER or MetaCyc_GHJ1_2527_MONOMER or MetaCyc_GHJ1_2548_MONOMER or MetaCyc_GHJ1_2747_MONOMER or MetaCyc_GHJ1_2877_MONOMER or MetaCyc_GHJ1_3417_MONOMER or MetaCyc_GHJ1_3627_MONOMER or MetaCyc_GHJ1_3636_MONOMER or MetaCyc_GHJ1_4036_MONOMER or MetaCyc_GHJ1_4221_MONOMER or MetaCyc_GHJ1_4271_MONOMER

384. MNXR24505_i, EC 4.2.1.-
   H2O + a trans-docos-2-enoyl-[acp] <-> a (R)-3-hydroxybehenoyl-[acp]  (intracellular)

385. MNXR23868_i, EC 1.1.1.100
   H(+) + NADPH + a 3-oxo-octanoyl-[acp] <-> a (R)-3-hydroxyoctanoyl-[acp] + NADP(+)  (intracellular)

386. MNXR20007_i, EC 4.2.1.59
   H2O + a trans oct-2-enoyl-[acp] <-> a (R)-3-hydroxyoctanoyl-[acp]  (intracellular)
   Genes: MetaCyc_GHJ1_3902_MONOMER or MetaCyc_GHJ1_4226_MONOMER

387. MNXR64037_i, EC 1.1.1.100
   H(+) + a cis,cis-delta9,21-3-oxo-C40:2-[acp] + NADPH <-> a cis,cis-delta9,21-3-hydroxyC40:2-[acp] + NADP(+)  (intracellular)
   Genes: MetaCyc_GHJ1_72_MONOMER or MetaCyc_GHJ1_267_MONOMER or MetaCyc_GHJ1_654_MONOMER or MetaCyc_GHJ1_1310_MONOMER or MetaCyc_GHJ1_1378_MONOMER or MetaCyc_GHJ1_2527_MONOMER or MetaCyc_GHJ1_2548_MONOMER or MetaCyc_GHJ1_2747_MONOMER or MetaCyc_GHJ1_2877_MONOMER or MetaCyc_GHJ1_3417_MONOMER or MetaCyc_GHJ1_3627_MONOMER or MetaCyc_GHJ1_3636_MONOMER or MetaCyc_GHJ1_4036_MONOMER or MetaCyc_GHJ1_4221_MONOMER or MetaCyc_GHJ1_4271_MONOMER

388. MNXR23871_i, EC 1.1.1.100
   H(+) + NADPH + a 3-oxo-decanoyl-[acp] <-> NADP(+) + an (R)-3-hydroxydecanoyl-[acp]  (intracellular)

389. MNXR20342_i, EC 4.2.1.59
   H2O + a trans-Δ2-decenoyl-[acp] <-> an (R)-3-hydroxydecanoyl-[acp]  (intracellular)
   Genes: MetaCyc_GHJ1_3902_MONOMER or MetaCyc_GHJ1_4226_MONOMER

390. MNXR64025_i, EC 1.1.1.100
   H(+) + a cis,cis-delta17,35-3-oxo-C54:2-[acp] + NADPH <-> a cis,cis-delta17,35-3-hydroxyC54:2-[acp] + NADP(+)  (intracellular)
   Genes: MetaCyc_GHJ1_72_MONOMER or MetaCyc_GHJ1_267_MONOMER or MetaCyc_GHJ1_654_MONOMER or MetaCyc_GHJ1_1310_MONOMER or MetaCyc_GHJ1_1378_MONOMER or MetaCyc_GHJ1_2527_MONOMER or MetaCyc_GHJ1_2548_MONOMER or MetaCyc_GHJ1_2747_MONOMER or MetaCyc_GHJ1_2877_MONOMER or MetaCyc_GHJ1_3417_MONOMER or MetaCyc_GHJ1_3627_MONOMER or MetaCyc_GHJ1_3636_MONOMER or MetaCyc_GHJ1_4036_MONOMER or MetaCyc_GHJ1_4221_MONOMER or MetaCyc_GHJ1_4271_MONOMER

391. MNXR64058_i, EC 1.1.1.100
   H(+) + a cis,cis-delta5,17-3-oxo-C36:2-[acp] + NADPH <-> a cis,cis-delta5,17-3-hydroxyC36:2[acp] + NADP(+)  (intracellular)
   Genes: MetaCyc_GHJ1_72_MONOMER or MetaCyc_GHJ1_267_MONOMER or MetaCyc_GHJ1_654_MONOMER or MetaCyc_GHJ1_1310_MONOMER or MetaCyc_GHJ1_1378_MONOMER or MetaCyc_GHJ1_2527_MONOMER or MetaCyc_GHJ1_2548_MONOMER or MetaCyc_GHJ1_2747_MONOMER or MetaCyc_GHJ1_2877_MONOMER or MetaCyc_GHJ1_3417_MONOMER or MetaCyc_GHJ1_3627_MONOMER or MetaCyc_GHJ1_3636_MONOMER or MetaCyc_GHJ1_4036_MONOMER or MetaCyc_GHJ1_4221_MONOMER or MetaCyc_GHJ1_4271_MONOMER

392. MNXR23874_i, EC 1.1.1.100
   H(+) + NADPH + a 3-oxo-dodecanoyl-[acp] <-> a (R)-3-hydroxydodecanoyl-[acp] + NADP(+)  (intracellular)

393. MNXR23875_i, EC 4.2.1.59
   H2O + a trans dodec-2-enoyl-[acp] <-> a (R)-3-hydroxydodecanoyl-[acp]  (intracellular)
   Genes: MetaCyc_GHJ1_3902_MONOMER or MetaCyc_GHJ1_4226_MONOMER

394. MNXR64075_i, EC 1.1.1.100
   H(+) + a cis,cis-delta11,23-3-oxo-C42:2-[acp] + NADPH <-> a cis,cis-delta11,23-3-hydroxyC42:2-[acp] + NADP(+)  (intracellular)
   Genes: MetaCyc_GHJ1_72_MONOMER or MetaCyc_GHJ1_267_MONOMER or MetaCyc_GHJ1_654_MONOMER or MetaCyc_GHJ1_1310_MONOMER or MetaCyc_GHJ1_1378_MONOMER or MetaCyc_GHJ1_2527_MONOMER or MetaCyc_GHJ1_2548_MONOMER or MetaCyc_GHJ1_2747_MONOMER or MetaCyc_GHJ1_2877_MONOMER or MetaCyc_GHJ1_3417_MONOMER or MetaCyc_GHJ1_3627_MONOMER or MetaCyc_GHJ1_3636_MONOMER or MetaCyc_GHJ1_4036_MONOMER or MetaCyc_GHJ1_4221_MONOMER or MetaCyc_GHJ1_4271_MONOMER

395. MNXR23861_i, EC 1.1.1.100
   H(+) + NADPH + an acetoacetyl-[acp] <-> NADP(+) + a (R)-3-hydroxybutanoyl-[acp]  (intracellular)
   Genes: MetaCyc_GHJ1_72_MONOMER or MetaCyc_GHJ1_267_MONOMER or MetaCyc_GHJ1_654_MONOMER or MetaCyc_GHJ1_1310_MONOMER or MetaCyc_GHJ1_1378_MONOMER or MetaCyc_GHJ1_2527_MONOMER or MetaCyc_GHJ1_2548_MONOMER or MetaCyc_GHJ1_2747_MONOMER or MetaCyc_GHJ1_2877_MONOMER or MetaCyc_GHJ1_3417_MONOMER or MetaCyc_GHJ1_3627_MONOMER or MetaCyc_GHJ1_3636_MONOMER or MetaCyc_GHJ1_4036_MONOMER or MetaCyc_GHJ1_4221_MONOMER or MetaCyc_GHJ1_4271_MONOMER

396. MNXR20006_i, EC 4.2.1.59
   H2O + a crotonyl-[acp] <-> a (R)-3-hydroxybutanoyl-[acp]  (intracellular)
   Genes: MetaCyc_GHJ1_3902_MONOMER or MetaCyc_GHJ1_4226_MONOMER

397. MNXR62733_i, EC 1.1.1.100
   H(+) + NADPH + 3-oxo-eicosatrienoyl-CoA <-> NADP(+) + 3-hydroxy-eicosatrienoyl-CoA  (intracellular)
   Genes: MetaCyc_GHJ1_72_MONOMER or MetaCyc_GHJ1_267_MONOMER or MetaCyc_GHJ1_654_MONOMER or MetaCyc_GHJ1_1310_MONOMER or MetaCyc_GHJ1_1378_MONOMER or MetaCyc_GHJ1_2527_MONOMER or MetaCyc_GHJ1_2548_MONOMER or MetaCyc_GHJ1_2747_MONOMER or MetaCyc_GHJ1_2877_MONOMER or MetaCyc_GHJ1_3417_MONOMER or MetaCyc_GHJ1_3627_MONOMER or MetaCyc_GHJ1_3636_MONOMER or MetaCyc_GHJ1_4036_MONOMER or MetaCyc_GHJ1_4221_MONOMER or MetaCyc_GHJ1_4271_MONOMER

398. MNXR23864_i, EC 1.1.1.100
   H(+) + NADPH + a 3-oxo-hexanoyl-[acp] <-> an (R)-3-hydroxyhexanoyl-[acp] + NADP(+)  (intracellular)

399. MNXR23865_i, EC 4.2.1.59
   H2O + a trans hex-2-enoyl-[acp] <-> an (R)-3-hydroxyhexanoyl-[acp]  (intracellular)
   Genes: MetaCyc_GHJ1_3902_MONOMER or MetaCyc_GHJ1_4226_MONOMER

400. MNXR20969_i, EC 1.1.1.100
   H(+) + a 3-oxo-cis-Δ9-hexadecenoyl-[acp] + NADPH <-> a 3R-hydroxy cis Δ9-hexadecenoyl-[acp] + NADP(+)  (intracellular)

401. MNXR20970_i, EC 4.2.1.59
   a 3R-hydroxy cis Δ9-hexadecenoyl-[acp] <-> a trans-Δ3-cis-Δ9-hexadecenoyl-[acp] + H2O  (intracellular)
   Genes: MetaCyc_GHJ1_3902_MONOMER or MetaCyc_GHJ1_4226_MONOMER

402. MNXR20971_i, EC 1.3.1.10
   H(+) + a trans-Δ3-cis-Δ9-hexadecenoyl-[acp] + NADPH <-> NADP(+) + a palmitoleoyl-[acp]  (intracellular)

403. MNXR36778_i, EC 2.3.1.179
   a 3-oxo-cis-vaccenoyl-[acp] + CO(2) + holo-[acyl-carrier protein] <-> a palmitoleoyl-[acp] + a malonyl-[acp]  (intracellular)
   Genes: MetaCyc_GHJ1_3056_MONOMER

404. MNXR37888_i, EC 3.1.2.14
   H2O + a palmitoleoyl-[acp] <-> H(+) + holo-[acyl-carrier protein] + palmitoleate  (intracellular)

405. MNXR64020_i, EC 2.3.1.41
   a cis-delta11-3-oxo-C30:1-[acp] + CO(2) + holo-[acyl-carrier protein] <-> a cis-delta9-C28:1-[acp] + a malonyl-[acp]  (intracellular)
   Genes: MetaCyc_GHJ1_735_MONOMER or MetaCyc_GHJ1_1118_MONOMER or MetaCyc_GHJ1_1298_MONOMER or MetaCyc_GHJ1_2452_MONOMER or MetaCyc_GHJ1_3903_MONOMER

406. MNXR64045_i, EC 2.3.1.41
   a cis-delta5-C24:1-[acp] + a malonyl-[acp] <-> a cis-delta7-3-oxo-C26:1-[acp] + CO(2) + holo-[acyl-carrier protein]  (intracellular)
   Genes: MetaCyc_GHJ1_735_MONOMER or MetaCyc_GHJ1_1118_MONOMER or MetaCyc_GHJ1_1298_MONOMER or MetaCyc_GHJ1_2452_MONOMER or MetaCyc_GHJ1_3903_MONOMER

407. MNXR64034_i, EC 2.3.1.41
   a cis-delta11-C30:1-[acp] + a malonyl-[acp] <-> a cis-delta13-3-oxo-C32:1-[acp] + CO(2) + holo-[acyl-carrier protein]  (intracellular)
   Genes: MetaCyc_GHJ1_735_MONOMER or MetaCyc_GHJ1_1118_MONOMER or MetaCyc_GHJ1_1298_MONOMER or MetaCyc_GHJ1_2452_MONOMER or MetaCyc_GHJ1_3903_MONOMER

408. MNXR64047_i, EC 2.3.1.41
   a cis-delta13-C32:1-[acp] + a malonyl-[acp] <-> a cis-delta15-3-oxo-C34:1-[acp] + CO(2) + holo-[acyl-carrier protein]  (intracellular)
   Genes: MetaCyc_GHJ1_735_MONOMER or MetaCyc_GHJ1_1118_MONOMER or MetaCyc_GHJ1_1298_MONOMER or MetaCyc_GHJ1_2452_MONOMER or MetaCyc_GHJ1_3903_MONOMER

409. MNXR64038_i, EC 2.3.1.41
   a cis-docos-3-enoyl-[acp] + a malonyl-[acp] <-> a cis-delta5-3-oxo-C24:1-[acp] + CO(2) + holo-[acyl-carrier protein]  (intracellular)
   Genes: MetaCyc_GHJ1_735_MONOMER or MetaCyc_GHJ1_1118_MONOMER or MetaCyc_GHJ1_1298_MONOMER or MetaCyc_GHJ1_2452_MONOMER or MetaCyc_GHJ1_3903_MONOMER